Citrate cycle (TCA cycle) in an organism or community that the file does not name
Subsystem of iCyp752 (Fxe/biomodels), a genome-scale metabolic model of an organism or community that the file does not name. It holds 4 reactions and 5 genes.
The model file names no subsystems; reactions are grouped by the subsystem or pathway that their identifiers have in BiGG, VMH, KEGG or MetaCyc, so a group may be only a fragment of its pathway.

reaction | equation | compartment | EC | gene rule | PMID
rxn00248: (S)-malate:NAD+ oxidoreductase | NAD + L-Malate ⇌ Oxaloacetate + NADH + H+ | cytosol | 1.1.1.37 | PCC8801_0522 | -
rxn00256: Citrate synthase | Oxaloacetate + H2O + Acetyl-CoA → H+ + CoA + Citrate | cytosol | 2.3.3.1 | PCC8801_1377 | -
rxn00285: Succinate:CoA ligase (ADP-forming) | ATP + CoA + Succinate ⇌ ADP + Phosphate + Succinyl-CoA | cytosol | 6.2.1.5 | PCC8801_0526 and PCC8801_1189 | -
rxn00799: (S)-Malate hydro-lyase | L-Malate ⇌ H2O + Fumarate | cytosol | 4.2.1.2 | PCC8801_3201 | -

Genes: PCC8801_0522, PCC8801_1377, PCC8801_0526, PCC8801_1189, PCC8801_3201